Cardiolipin Biosynthesis CL(20:5(5Z,8Z,11Z,14Z,17Z)/20:5(5Z,8Z,11Z,14Z,17Z)/18:4(6Z,9Z,12Z,15Z)/18:2(9Z,12Z)) (SMP0252156)

Organism: Homo sapiens
Category: Metabolite Pathway / Metabolic

Summary
Cardiolipin (CL) is an important component of the inner mitochondrial membrane where it constitutes about 20% of the total lipid composition. It is essential for the optimal function of numerous enzymes that are involved in mitochondrial energy metabolism (Wikipedia). Cardiolipin biosynthesis occurs mainly in the mitochondria, but there also exists an alternative synthesis route for CDP-diacylglycerol that takes place in the endoplasmic reticulum. This second route may supplement this pathway. All membrane-localized enzymes are coloured dark green in the image. First, dihydroxyacetone phosphate (or glycerone phosphate) from glycolysis is used by the cytosolic enzyme glycerol-3-phosphate dehydrogenase [NAD(+)] to synthesize sn-glycerol 3-phosphate. Second, the mitochondrial outer membrane enzyme glycerol-3-phosphate acyltransferase esterifies an acyl-group to the sn-1 position of sn-glycerol 3-phosphate to form 1-acyl-sn-glycerol 3-phosphate (lysophosphatidic acid or LPA). Third, the enzyme 1-acyl-sn-glycerol-3-phosphate acyltransferase converts LPA into phosphatidic acid (PA or 1,2-diacyl-sn-glycerol 3-phosphate) by esterifying an acyl-group to the sn-2 position of the glycerol backbone. PA is then transferred to the inner mitochondrial membrane to continue cardiolipin synthesis. Fourth, magnesium-dependent phosphatidate cytidylyltransferase catalyzes the conversion of PA into CDP-diacylglycerol. Fifth, CDP-diacylglycerol--glycerol-3-phosphate 3-phosphatidyltransferase synthesizes phosphatidylglycerophosphate (PGP). Sixth, phosphatidylglycerophosphatase and protein-tyrosine phosphatase dephosphorylates PGP to form phosphatidylglycerol (PG). Last, cardiolipin synthase catalyzes the synthesis of cardiolipin by transferring a phosphatidyl group from a second CDP-diacylglycerol to PG. It requires a divalent metal cation cofactor.

Proteins
Glycerol-3-phosphate dehydrogenase [NAD(+)], cytoplasmic (GPD1, P21695); 1-Acyl-sn-glycerol-3-phosphate acyltransferase epsilon (AGPAT5, Q9NUQ2); Phosphatidate cytidylyltransferase 2 (CDS2, O95674); CDP-diacylglycerol--glycerol-3-phosphate 3-phosphatidyltransferase, mitochondrial (PGS1, Q32NB8); Phosphatidylglycerophosphatase and protein-tyrosine phosphatase 1 (PTPMT1, Q8WUK0); Cardiolipin synthase (CRLS1, Q9UJA2); Glycerol-3-phosphate acyltransferase

Genes in the diagram
GPAM

Metabolites
CDP-DG(20:5(5Z,8Z,11Z,14Z,17Z)/20:5(5Z,8Z,11Z,14Z,17Z)); Coenzyme A; Cytidine monophosphate; Cytidine triphosphate; Dihydroxyacetone phosphate; Eicosapentaenoyl-CoA; Glycerol 3-phosphate; Hydrogen Ion; LysoPA(20:5(5Z,8Z,11Z,14Z,17Z)/0:0); NAD; NADH; PA(20:5(5Z,8Z,11Z,14Z,17Z)/20:5(5Z,8Z,11Z,14Z,17Z)); PG(16:0/16:0); PGP(20:5(5Z,8Z,11Z,14Z,17Z)/20:5(5Z,8Z,11Z,14Z,17Z)); Phosphate; Pyrophosphate; Water

Reactions among these elements
1. Dihydroxyacetone phosphate + NADH => Glycerol 3-phosphate + NAD; catalysed by Glycerol-3-phosphate dehydrogenase [NAD(+)], cytoplasmic (GPD1)
2. CDP-DG(20:5(5Z,8Z,11Z,14Z,17Z)/20:5(5Z,8Z,11Z,14Z,17Z)) + Glycerol 3-phosphate => PGP(20:5(5Z,8Z,11Z,14Z,17Z)/20:5(5Z,8Z,11Z,14Z,17Z)) + Cytidine monophosphate; catalysed by CDP-diacylglycerol--glycerol-3-phosphate 3-phosphatidyltransferase, mitochondrial
3. Eicosapentaenoyl-CoA + Glycerol 3-phosphate => Coenzyme A + LysoPA(20:5(5Z,8Z,11Z,14Z,17Z)/0:0); catalysed by Glycerol-3-phosphate acyltransferase (GPAM)
4. LysoPA(20:5(5Z,8Z,11Z,14Z,17Z)/0:0) + Eicosapentaenoyl-CoA => Coenzyme A + PA(20:5(5Z,8Z,11Z,14Z,17Z)/20:5(5Z,8Z,11Z,14Z,17Z)); catalysed by 1-Acyl-sn-glycerol-3-phosphate acyltransferase epsilon

References
PMID 16678169, PMID 21173190, PMID 22409430, PMID 16460752, PMID 24549054, PMID 7772607, PMID 14702039, PMID 17974005